Generated by homology with MetaCyc database (JunGeng/Microbiota-D3): thiazole biosynthesis I (facultative anaerobic bacteria)
Organism: Dorea longicatena DSM 13814
4 reactions and 7 genes.

- L-cysteine + -Cys- => L-alanine + C15812 in the system. cysteine desulfurase;L-cysteine:[protein cysteine] sulfurtransferase, encoded by nifS or NQ508_RS04865.
- D-glyceraldehyde 3-phosphate + H+ + pyruvate => CO2 + 1-deoxy-D-xylulose 5-phosphate in the system. 1-deoxy-D-xylulose-5-phosphate synthase;1-deoxy-D-xylulose 5-phosphate synthase;1-deoxyxylulose-5-phosphate synthase (EC 2.2.1.7), encoded by dxs or NQ508_RS00495 or NQ508_RS12950.
- 2-iminoacetate + 1-deoxy-D-xylulose 5-phosphate + C-terminal Gly-NH-CH(2)-C(O)SH residue => 2-[(2R,5Z)-2-carboxy-4-methylthiazol-5(2H)-ylidene]ethyl phosphate + C-terminal Gly-Gly residue + 2 H2O in the system. thiazole synthase;1-deoxy-D-xylulose 5-phosphate:thiol sulfurtransferase (EC 2.8.1.10), encoded by NQ508_RS03290. PMID 14567704.
- NADPH + S-Adenosyl-L-methionine + L-tyrosine => 5'-deoxyadenosine + 4-methylphenol + 2-iminoacetate + L-methionine + NADP+ + H+ in the system. 2-iminoacetate synthase (EC 4.1.99.19), encoded by thiH. PMID 17403671.

Genes: nifS, NQ508_RS04865, dxs, NQ508_RS00495, NQ508_RS12950, NQ508_RS03290, thiH